One subsystem of EMBL GEMs Enterobacter hormaechei subsp steigerwaltii DSM 16691, a genome-scale metabolic model of Enterobacter hormaechei subsp steigerwaltii DSM 16691: 8 reactions and 16 genes.
The model file names no subsystems; reactions are grouped by the subsystem or pathway that their identifiers have in BiGG, VMH, KEGG or MetaCyc, so a group may be only a fragment of its pathway.

1. Alanine racemase, EC 5.1.1.1
   L-Alanine <=> D-Alanine  (cytosol)
   Genes: WP_032653929.1 or WP_033488125.1

2. D-Amino acid dehydrogenase, EC 1.4.99.1
   D-Alanine + Flavin adenine dinucleotide oxidized + H2O => Flavin adenine dinucleotide reduced + Ammonium + Pyruvate  (cytosol)
   Genes: WP_015570317.1

3. L-alanine transaminase, EC 2.6.1.2
   2-Oxoglutarate + L-Alanine <=> L-Glutamate + Pyruvate  (cytosol)
   Genes: alaA [WP_003861471_1] or WP_017382758.1 or WP_017383460.1 or WP_033486746.1

4. Aspartate transaminase, EC 2.6.1.1
   2-Oxoglutarate + L-Aspartate <=> L-Glutamate + Oxaloacetate  (cytosol)
   Genes: WP_017384820.1 or WP_032652943.1 or WP_033486746.1 or WP_033487824.1 or WP_045349935.1

5. L-asparaginase, EC 3.5.1.38
   L-Asparagine + H2O => L-Aspartate + Ammonium  (cytosol)
   Genes: WP_015571030.1 or WP_033487292.1

6. Asparagine synthase (glutamine-hydrolysing), EC 6.3.5.4
   L-Aspartate + ATP + L-Glutamine + H2O => AMP + L-Asparagine + L-Glutamate + H+ + Diphosphate  (cytosol)
   Genes: WP_015571128.1

7. Asparagine synthetase, EC 6.3.1.1
   L-Aspartate + ATP + Ammonium => AMP + L-Asparagine + H+ + Diphosphate  (cytosol)
   Genes: asnA [WP_003862385_1]

8. L-aspartase, EC 4.3.1.1
   L-Aspartate => Fumarate + Ammonium  (cytosol)
   Genes: aspA [WP_003855923_1]

Subsystem: Alanine and Aspartate Metabolism